1196159.3 (emmamglass/PATHGENN): D-Glutamine and D-glutamate metabolism
Organism: Listeria monocytogenes serotype 4b str. 81-0558
3 reactions and 3 genes.
The model file names no subsystems; reactions are grouped by the subsystem or pathway that their identifiers have in BiGG, VMH, KEGG or MetaCyc, so a group may be only a fragment of its pathway.
Gene identifiers with a prefix, such as lmo:lmo1237, appear to be sequence matches in KEGG and can belong to other species.

1. Glutamate Racemase (rxn00193_c), EC 5.1.1.3
   L-Glutamate <-> D-Glutamate  (cytosol)
   Genes: lmo:lmo1237

2. UDP-N-acetylmuramoyl-L-alanine:D-glutamate ligase(ADP-forming) (rxn02008_c), EC 6.3.2.9
   UDP-N-acetylmuramoyl-L-alanine + ATP + D-Glutamate -> UDP-N-acetylmuramoyl-L-alanyl-D-glutamate + ADP + Phosphate + H+  (cytosol)
   Genes: lmf:LMOf2365_2068

3. UDP-N-acetylmuramate:L-alanine ligase (ADP-forming) (rxn02286_c), EC 6.3.2.8
   ATP + L-Alanine + UDP-MurNAc -> ADP + Phosphate + H+ + UDP-N-acetylmuramoyl-L-alanine  (cytosol)
   Genes: lmf:LMOf2365_1627

Genes: lmo:lmo1237, lmf:LMOf2365_2068, lmf:LMOf2365_1627